A KEGG organism pathway
Organism: Escherichia coli O6:K2:H1 CFT073 (UPEC) (Prokaryotes > Bacteria > Enterobacteria > Escherichia) (part 2 of 2)
Derived from the reference map by orthology, which does not show that the pathway is active here.

## Reaction sequence 10
3) 2-Oxo-3-hydroxy-4-phosphobutanoate <=> O-Phospho-4-hydroxy-L-threonine. O-Phospho-4-hydroxy-L-threonine + 2-Oxoglutarate <=> 2-Oxo-3-hydroxy-4-phosphobutanoate + L-Glutamate (R05085, EC 2.6.1.52). Catalysed by phosphoserine aminotransferase: serC (c1045).
4) O-Phospho-4-hydroxy-L-threonine => 2-Amino-3-oxo-4-phosphonooxybutyrate. O-Phospho-4-hydroxy-L-threonine + NAD+ <=> 2-Amino-3-oxo-4-phosphonooxybutyrate + NADH + H+ (R05681, EC 1.1.1.262). Catalysed by 4-hydroxythreonine-4-phosphate dehydrogenase: pdxA (c0065).
5) 2-Amino-3-oxo-4-phosphonooxybutyrate => 3-Amino-2-oxopropyl phosphate. 2-Amino-3-oxo-4-phosphonooxybutyrate <=> 3-Amino-2-oxopropyl phosphate + CO2 (R07406, EC 1.1.1.262). Catalysed by 4-hydroxythreonine-4-phosphate dehydrogenase: pdxA.
6) 3-Amino-2-oxopropyl phosphate => Pyridoxine phosphate. 3-Amino-2-oxopropyl phosphate + 1-Deoxy-D-xylulose 5-phosphate <=> Pyridoxine phosphate + Orthophosphate + 2 H2O (R05838, EC 2.6.99.2). Catalysed by pyridoxine 5-phosphate synthase: pdxJ (c3088).
7) Pyridoxine phosphate => Pyridoxal phosphate. Pyridoxine phosphate + Oxygen <=> Hydrogen peroxide + Pyridoxal phosphate (R00278, EC 1.4.3.5). Catalysed by pyridoxamine 5'-phosphate oxidase: pdxH (c2030).

## Reaction sequence 11
1) L-Glutamine => Carbamoyl phosphate. 2 ATP + L-Glutamine + HCO3- + H2O <=> 2 ADP + Orthophosphate + L-Glutamate + Carbamoyl phosphate (R00575, EC 6.3.5.5). Catalysed by carbamoyl-phosphate synthase large subunit: carB (c0041); carbamoyl-phosphate synthase small subunit: carA (c0040).
2) Carbamoyl phosphate => N-Carbamoyl-L-aspartate. Carbamoyl phosphate + L-Aspartate <=> Orthophosphate + N-Carbamoyl-L-aspartate (R01397, EC 2.1.3.2). Catalysed by aspartate carbamoyltransferase catalytic subunit: pyrB (c5345); aspartate carbamoyltransferase regulatory subunit: pyrI (c5344).
3) N-Carbamoyl-L-aspartate => (S)-Dihydroorotate. (S)-Dihydroorotate + H2O <=> N-Carbamoyl-L-aspartate (R01993, EC 3.5.2.3). Catalysed by dihydroorotase: pyrC (c1329).
4) (S)-Dihydroorotate => Orotate. (S)-Dihydroorotate + Quinone <=> Orotate + Hydroquinone (R01868, EC 1.3.5.2). Catalysed by dihydroorotate dehydrogenase: pyrD (c1081).
5) Orotate + 5-Phospho-alpha-D-ribose 1-diphosphate => Orotidine 5'-phosphate. Orotidine 5'-phosphate + Diphosphate <=> Orotate + 5-Phospho-alpha-D-ribose 1-diphosphate (R01870, EC 2.4.2.10). Catalysed by orotate phosphoribosyltransferase: pyrE (c4466).
6) Orotidine 5'-phosphate => UMP. Orotidine 5'-phosphate <=> UMP + CO2 (R00965, EC 4.1.1.23). Catalysed by orotidine-5'-phosphate decarboxylase: pyrF (c1750).

## Reaction sequence 12
1) UMP <=> UDP. ATP + UMP <=> ADP + UDP (R00158, EC 2.7.4.22). Catalysed by uridylate kinase: pyrH (c0207).
2) UDP <=> UTP. ATP + UDP <=> ADP + UTP (R00156, EC 2.7.4.6). Catalysed by nucleoside-diphosphate kinase: ndk (c3041).
3) UTP => CTP. ATP + UTP + Ammonia <=> ADP + Orthophosphate + CTP (R00571, EC 6.3.4.2). Catalysed by CTP synthase: pyrG (c3345). Alternatively: ATP + UTP + L-Glutamine + H2O <=> ADP + Orthophosphate + CTP + L-Glutamate (R00573, EC 6.3.4.2). Catalysed by CTP synthase: pyrG.
4) CTP <=> CDP. ATP + CDP <=> ADP + CTP (R00570, EC 2.7.4.6). Catalysed by nucleoside-diphosphate kinase: ndk.

## Reaction sequence 13
1) L-Aspartate => Iminoaspartate. L-Aspartate + Oxygen <=> Iminoaspartate + Hydrogen peroxide (R00481, EC 1.4.3.16). Catalysed by L-aspartate oxidase: nadB (c3098).
2) Iminoaspartate => Quinolinate. Quinolinate + 2 H2O + Orthophosphate <=> Iminoaspartate + Glycerone phosphate (R04292, EC 2.5.1.72). Catalysed by quinolinate synthase: nadA (c0825).
3) Quinolinate => Nicotinate D-ribonucleotide. Nicotinate D-ribonucleotide + Diphosphate + CO2 <=> Quinolinate + 5-Phospho-alpha-D-ribose 1-diphosphate (R03348, EC 2.4.2.19). Catalysed by nicotinate-nucleotide pyrophosphorylase (carboxylating): nadC (c0128).
4) Nicotinate D-ribonucleotide => Deamino-NAD+. ATP + Nicotinate D-ribonucleotide <=> Diphosphate + Deamino-NAD+ (R03005, EC 2.7.7.18). Catalysed by nicotinate-nucleotide adenylyltransferase: ybeN (c0730).
5) Deamino-NAD+ => NAD+. ATP + Deamino-NAD+ + Ammonia <=> AMP + Diphosphate + NAD+ (R00189, EC 6.3.1.5). Catalysed by NAD+ synthase: nadE (c2139).

## Reaction sequence 14
1) L-Valine <=> 3-Methyl-2-oxobutanoic acid. L-Valine + 2-Oxoglutarate <=> 3-Methyl-2-oxobutanoic acid + L-Glutamate (R01214, EC 2.6.1.42). Catalysed by branched-chain amino acid aminotransferase: ilvE (c4692).
2) 3-Methyl-2-oxobutanoic acid => 2-Dehydropantoate. 5,10-Methylenetetrahydrofolate + 3-Methyl-2-oxobutanoic acid + H2O <=> Tetrahydrofolate + 2-Dehydropantoate (R01226, EC 2.1.2.11). Catalysed by 3-methyl-2-oxobutanoate hydroxymethyltransferase: panB (c0165).
3) 2-Dehydropantoate => (R)-Pantoate. (R)-Pantoate + NADP+ <=> 2-Dehydropantoate + NADPH + H+ (R02472, EC 1.1.1.169). Catalysed by 2-dehydropantoate 2-reductase: apbA (c0536).
4) New starting compound: L-Aspartate => beta-Alanine. L-Aspartate <=> beta-Alanine + CO2 (R00489, EC 4.1.1.11). Catalysed by aspartate 1-decarboxylase: panD (c0160).
5) (R)-Pantoate + beta-Alanine => Pantothenate. ATP + (R)-Pantoate + beta-Alanine <=> AMP + Diphosphate + Pantothenate (R02473, EC 6.3.2.1). Catalysed by pantoate--beta-alanine ligase: panC (c0164).

## Reaction sequence 15
1) Pantothenate => D-4'-Phosphopantothenate. ATP + Pantothenate <=> ADP + D-4'-Phosphopantothenate (R03018, EC 2.7.1.33). Catalysed by type I pantothenate kinase: coaA (c4933).
2) D-4'-Phosphopantothenate => (R)-4'-Phosphopantothenoyl-L-cysteine. CTP + D-4'-Phosphopantothenate + L-Cysteine <=> CMP + Diphosphate + (R)-4'-Phosphopantothenoyl-L-cysteine (R04231, EC 6.3.2.5). Catalysed by phosphopantothenoylcysteine decarboxylase / phosphopantothenate---cysteine ligase: dfp (c4463).
3) (R)-4'-Phosphopantothenoyl-L-cysteine => Pantetheine 4'-phosphate. (R)-4'-Phosphopantothenoyl-L-cysteine <=> Pantetheine 4'-phosphate + CO2 (R03269, EC 4.1.1.36). Catalysed by phosphopantothenoylcysteine decarboxylase / phosphopantothenate---cysteine ligase: dfp.
4) Pantetheine 4'-phosphate => Dephospho-CoA. ATP + Pantetheine 4'-phosphate <=> Diphosphate + Dephospho-CoA (R03035, EC 2.7.7.3). Catalysed by pantetheine-phosphate adenylyltransferase: kdtB (c4458).
5) Dephospho-CoA => CoA. ATP + Dephospho-CoA <=> ADP + CoA (R00130, EC 2.7.1.24). Catalysed by dephospho-CoA kinase: yacE (c0123).

## Reaction sequence 16
1) Pimeloyl-[acyl-carrier protein] => 8-Amino-7-oxononanoate. Pimeloyl-[acyl-carrier protein] + L-Alanine <=> 8-Amino-7-oxononanoate + Acyl-carrier protein + CO2 (R10124, EC 2.3.1.47). Catalysed by 8-amino-7-oxononanoate synthase: bioF (c0856).
2) New starting compound: Pimeloyl-CoA => 8-Amino-7-oxononanoate. Pimeloyl-CoA + L-Alanine <=> 8-Amino-7-oxononanoate + CoA + CO2 (R03210, EC 2.3.1.47). Catalysed by 8-amino-7-oxononanoate synthase: bioF.
3) 8-Amino-7-oxononanoate => 7,8-Diaminononanoate. S-Adenosyl-L-methionine + 8-Amino-7-oxononanoate <=> S-Adenosyl-4-methylthio-2-oxobutanoate + 7,8-Diaminononanoate (R03231, EC 2.6.1.62). Catalysed by adenosylmethionine---8-amino-7-oxononanoate aminotransferase: bioA (c0853).
4) 7,8-Diaminononanoate => Dethiobiotin. ATP + 7,8-Diaminononanoate + CO2 <=> ADP + Orthophosphate + Dethiobiotin (R03182, EC 6.3.3.3). Catalysed by dethiobiotin synthetase: bioD (c0858), ynfK (c1984).
5) Dethiobiotin => Biotin. Dethiobiotin + Sulfur donor + 2 S-Adenosyl-L-methionine + 2 e- + 2 H+ <=> Biotin + 2 L-Methionine + 2 5'-Deoxyadenosine (R01078, EC 2.8.1.6). Catalysed by biotin synthase: bioB (c0855).

## Reaction sequence 17
1) GTP => (8S)-3',8-Cyclo-7,8-dihydroguanosine 5'-triphosphate. GTP + S-Adenosyl-L-methionine + Reduced acceptor <=> (8S)-3',8-Cyclo-7,8-dihydroguanosine 5'-triphosphate + 5'-Deoxyadenosine + L-Methionine + Acceptor (R09394, EC 4.1.99.22). Catalysed by GTP 3',8-cyclase: moaA (c0862).
2) (8S)-3',8-Cyclo-7,8-dihydroguanosine 5'-triphosphate => Precursor Z. (8S)-3',8-Cyclo-7,8-dihydroguanosine 5'-triphosphate + H2O <=> Precursor Z + Diphosphate (R11372, EC 4.6.1.17). Catalysed by cyclic pyranopterin monophosphate synthase: moaC (c0865).
3) Precursor Z => Molybdopterin. Precursor Z + 2 Thiocarboxy-[sulfur-carrier protein] <=> Molybdopterin + 2 Sulfur-carrier protein (R09395, EC 2.8.1.12). Catalysed by molybdopterin synthase catalytic subunit: moaE (c0867).
4) Molybdopterin => Adenylated molybdopterin. ATP + Molybdopterin <=> Diphosphate + Adenylated molybdopterin (R09726, EC 2.7.7.75). Catalysed by molybdopterin adenylyltransferase: moaB (c0863); molybdopterin adenylyltransferase: mog (c0013).
5) Adenylated molybdopterin => Molybdoenzyme molybdenum cofactor. Adenylated molybdopterin + Molybdate <=> Molybdoenzyme molybdenum cofactor + AMP + H2O (R09735, EC 2.10.1.1). Catalysed by molybdopterin molybdotransferase: moeA (c0912).

## Reaction sequence 18
1) IMP => N6-(1,2-Dicarboxyethyl)-AMP. GTP + IMP + L-Aspartate <=> GDP + Orthophosphate + N6-(1,2-Dicarboxyethyl)-AMP (R01135, EC 6.3.4.4). Catalysed by adenylosuccinate synthase: purA (c5261).
2) N6-(1,2-Dicarboxyethyl)-AMP => AMP. N6-(1,2-Dicarboxyethyl)-AMP <=> Fumarate + AMP (R01083, EC 4.3.2.2). Catalysed by adenylosuccinate lyase: purB (c1510).
3) AMP => ADP. ATP + AMP <=> 2 ADP (R00127, EC 2.7.4.3). Catalysed by adenylate kinase: adk (c0594).
4) ADP => ATP. ATP + NDP <=> ADP + Nucleoside triphosphate (R00331, EC 2.7.4.6). Catalysed by nucleoside-diphosphate kinase: ndk.

## Reaction sequence 19
1) Octanoyl-[acp] => [Lipoyl-carrier protein E2]-N6-octanoyl-L-lysine. Octanoyl-[acp] + Lipoyl-carrier protein E2 <=> [Lipoyl-carrier protein E2]-N6-octanoyl-L-lysine + Acyl-carrier protein (R12427, EC 2.3.1.181). Catalysed by lipoyl(octanoyl) transferase: lipB (c0720).
2) [Lipoyl-carrier protein E2]-N6-octanoyl-L-lysine => Enzyme N6-(dihydrolipoyl)lysine. [Lipoyl-carrier protein E2]-N6-octanoyl-L-lysine + [Fe-S] cluster scaffold protein carrying a [4Fe-4S]2+ cluster + 2 S-Adenosyl-L-methionine + 2 Reduced [2Fe-2S] ferredoxin + 8 H+ <=> Enzyme N6-(dihydrolipoyl)lysine + [Fe-S] cluster scaffold protein + 2 Hydrogen sulfide + 4 Fe2+ + 2 L-Methionine + 2 5'-Deoxyadenosine + 2 Oxidized [2Fe-2S] ferredoxin (R12423, EC 2.8.1.8). Catalysed by lipoyl synthase: lipA (c0718).
3) From the substrate of step 1: Octanoyl-[acp] => [Glycine cleavage system H]-N6-octanoyl-L-lysine. Octanoyl-[acp] + Glycine cleavage system H <=> [Glycine cleavage system H]-N6-octanoyl-L-lysine + Acyl-carrier protein (R12428, EC 2.3.1.181). Catalysed by lipoyl(octanoyl) transferase: lipB.
4) [Glycine cleavage system H]-N6-octanoyl-L-lysine => Dihydrolipoylprotein. [Glycine cleavage system H]-N6-octanoyl-L-lysine + [Fe-S] cluster scaffold protein carrying a [4Fe-4S]2+ cluster + 2 S-Adenosyl-L-methionine + 2 Reduced [2Fe-2S] ferredoxin + 8 H+ <=> Dihydrolipoylprotein + [Fe-S] cluster scaffold protein + 2 Hydrogen sulfide + 4 Fe2+ + 2 L-Methionine + 2 5'-Deoxyadenosine + 2 Oxidized [2Fe-2S] ferredoxin (R12424, EC 2.8.1.8). Catalysed by lipoyl synthase: lipA.

## Reaction sequence 20
1) L-Glutamate => gamma-L-Glutamyl-L-cysteine. ATP + L-Glutamate + L-Cysteine <=> ADP + Orthophosphate + gamma-L-Glutamyl-L-cysteine (R00894, EC 6.3.2.2). Catalysed by glutamate---cysteine ligase: gshA (c3245).
2) gamma-L-Glutamyl-L-cysteine => Glutathione. ATP + gamma-L-Glutamyl-L-cysteine + Glycine <=> ADP + Orthophosphate + Glutathione (R00497, EC 6.3.2.3). Catalysed by glutathione synthase: gshB (c3533).

## Reaction sequence 21 (genes listed for only part of it)
1) Cob(II)yrinate a,c diamide => Adenosyl cobyrinate a,c diamide. 2 ATP + 2 Cob(II)yrinate a,c diamide + [Reduced NADPH---hemoprotein reductase] <=> 2 Triphosphate + 2 Adenosyl cobyrinate a,c diamide + [Oxidized NADPH---hemoprotein reductase] (R12184, EC 2.5.1.17). Catalysed by cob(I)alamin adenosyltransferase: btuR (c1735).
2) Adenosyl cobyrinate a,c diamide => Adenosyl cobyrinate hexaamide. Reaction R05225. No gene is listed for this step.
3) Adenosyl cobyrinate hexaamide => Adenosyl cobinamide. Reaction R07302. No gene is listed for this step.
4) Adenosyl cobinamide => Adenosyl cobinamide phosphate. Adenosyl cobinamide + ATP <=> Adenosyl cobinamide phosphate + ADP (R05221, EC 2.7.1.156). Catalysed by adenosylcobinamide kinase / adenosylcobinamide-phosphate guanylyltransferase: cobU (c2479). Alternatively: Adenosyl cobinamide + GTP <=> Adenosyl cobinamide phosphate + GDP (R06558, EC 2.7.1.156). Catalysed by adenosylcobinamide kinase / adenosylcobinamide-phosphate guanylyltransferase: cobU.
5) Adenosyl cobinamide phosphate => Adenosine-GDP-cobinamide. Adenosyl cobinamide phosphate + GTP <=> Adenosine-GDP-cobinamide + Diphosphate (R05222, EC 2.7.7.62). Catalysed by adenosylcobinamide kinase / adenosylcobinamide-phosphate guanylyltransferase: cobU.
6) New starting compound: Dimethylbenzimidazole => N1-(5-Phospho-alpha-D-ribosyl)-5,6-dimethylbenzimidazole. Nicotinate D-ribonucleotide + Dimethylbenzimidazole <=> Nicotinate + N1-(5-Phospho-alpha-D-ribosyl)-5,6-dimethylbenzimidazole + H+ (R04148, EC 2.4.2.21). Catalysed by nicotinate-nucleotide--dimethylbenzimidazole phosphoribosyltransferase: cobT (c2477).
7) N1-(5-Phospho-alpha-D-ribosyl)-5,6-dimethylbenzimidazole => alpha-Ribazole. N1-(5-Phospho-alpha-D-ribosyl)-5,6-dimethylbenzimidazole + H2O <=> alpha-Ribazole + Orthophosphate (R04594, EC 3.1.3.73). Catalysed by alpha-ribazole phosphatase: phpB (c0729).
8) Adenosine-GDP-cobinamide + alpha-Ribazole => Cobamide coenzyme. Cobamide coenzyme + GMP <=> Adenosine-GDP-cobinamide + alpha-Ribazole (R05223, EC 2.7.8.26). Catalysed by adenosylcobinamide-GDP ribazoletransferase: cobS (c2478).

## Reaction sequence 22 (genes listed for only part of it)
1) Tetrahydrofolate => 5,10-Methylenetetrahydrofolate. 5,10-Methylenetetrahydrofolate + Glycine + H2O <=> Tetrahydrofolate + L-Serine (R00945, EC 2.1.2.1). Catalysed by glycine hydroxymethyltransferase: glyA (c3073).
2) 5,10-Methylenetetrahydrofolate <=> 5,10-Methenyltetrahydrofolate. 5,10-Methylenetetrahydrofolate + NADP+ <=> 5,10-Methenyltetrahydrofolate + NADPH (R01220, EC 1.5.1.5). Catalysed by methylenetetrahydrofolate dehydrogenase (NADP+) / methenyltetrahydrofolate cyclohydrolase: folD (c0645).
3) 5,10-Methenyltetrahydrofolate <=> 10-Formyltetrahydrofolate. 5,10-Methenyltetrahydrofolate + H2O <=> 10-Formyltetrahydrofolate + H+ (R01655, EC 3.5.4.9). Catalysed by methylenetetrahydrofolate dehydrogenase (NADP+) / methenyltetrahydrofolate cyclohydrolase: folD.
4) 10-Formyltetrahydrofolate => Tetrahydrofolate. Reaction R00943. No gene is listed for this step.

## Further reactions
Coproporphyrin III => Fe-coproporphyrin III. Fe-coproporphyrin III + 2 H+ <=> Coproporphyrin III + Fe2+ (R11329, EC 4.99.1.9). Catalysed by protoporphyrin/coproporphyrin ferrochelatase: hemH.
D-Fructose 6-phosphate => D-Mannose 6-phosphate. D-Mannose 6-phosphate <=> D-Fructose 6-phosphate (R00772, EC 5.3.1.8). Catalysed by mannose-6-phosphate isomerase: manA (c2005).
D-Glucose 1-phosphate => UDP-glucose. UTP + D-Glucose 1-phosphate <=> Diphosphate + UDP-glucose (R00289, EC 2.7.7.9). Catalysed by UTP--glucose-1-phosphate uridylyltransferase: galU (c1700), galF (c2567).
UDP-glucose => UDP-glucuronate. UDP-glucose + H2O + 2 NAD+ <=> UDP-glucuronate + 2 NADH + 2 H+ (R00286, EC 1.1.1.22). Catalysed by UDPglucose 6-dehydrogenase: ugd (c2555).
beta-D-Glucuronoside => D-Glucuronate. H2O + beta-D-Glucuronoside <=> D-Glucuronate + Alcohol (R01478, EC 3.2.1.31). Catalysed by beta-glucuronidase: uidA (c2009).
Thiamin monophosphate => Thiamine. Thiamin monophosphate + H2O <=> Thiamine + Orthophosphate (R02135, EC 3.1.3.1). Catalysed by alkaline phosphatase: phoA.
8-Amino-7-(carboxyamino)nonanoate => Dethiobiotin. 8-Amino-7-(carboxyamino)nonanoate + ATP <=> Dethiobiotin + ADP + Orthophosphate (R12934, EC 6.3.3.3). Catalysed by dethiobiotin synthetase: bioD, ynfK.
Chorismate => 4-Amino-4-deoxychorismate. Chorismate + L-Glutamine <=> 4-Amino-4-deoxychorismate + L-Glutamate (R01716, EC 2.6.1.85). Catalysed by para-aminobenzoate synthetase component II: pabA (c4135); para-aminobenzoate synthetase component I: pabB (c2217).
4-Amino-4-deoxychorismate => 4-Aminobenzoate. 4-Amino-4-deoxychorismate <=> 4-Aminobenzoate + Pyruvate (R05553, EC 4.1.3.38). Catalysed by 4-amino-4-deoxychorismate lyase: pabC (c1366).
Phylloquinone => Phylloquinol. Phylloquinone + NADH + H+ <=> Phylloquinol + NAD+ (R03816, EC 1.6.5.2). Catalysed by NAD(P)H dehydrogenase (quinone): wrbA (c1140), c3304; NAD(P)H dehydrogenase (quinone): ytfG (c5310).
Heme => Heme O. Heme + H2O + trans,trans-Farnesyl diphosphate <=> Heme O + Diphosphate (R07411, EC 2.5.1.141). Catalysed by heme o synthase: cyoE (c0539).
GTP => 7,8-Dihydroneopterin 3'-triphosphate. GTP + H2O <=> 7,8-Dihydroneopterin 3'-triphosphate + Formate (R00424, EC 3.5.4.16). Catalysed by GTP cyclohydrolase IA: folE.
7,8-Dihydroneopterin 3'-triphosphate => 6-Pyruvoyltetrahydropterin. 7,8-Dihydroneopterin 3'-triphosphate <=> 6-Pyruvoyltetrahydropterin + Triphosphate (R04286, EC 4.2.3.12). Catalysed by 6-pyruvoyltetrahydropterin/6-carboxytetrahydropterin synthase: ygcM (c3324).
4-Methyl-5-(2-phosphooxyethyl)thiazole + 4-Amino-5-hydroxymethyl-2-methylpyrimidine diphosphate => Thiamin monophosphate. 4-Amino-5-hydroxymethyl-2-methylpyrimidine diphosphate + 4-Methyl-5-(2-phosphooxyethyl)thiazole <=> Diphosphate + Thiamin monophosphate (R03223, EC 2.5.1.3). Catalysed by thiamine-phosphate pyrophosphorylase: thiE.
Menaquinone => Menaquinol. Menaquinone + H+ + NADH <=> Menaquinol + NAD+ (R02964, EC 1.6.5.2). Catalysed by NAD(P)H dehydrogenase (quinone): wrbA, c3304; NAD(P)H dehydrogenase (quinone): ytfG.
NAD+ => NADP+. ATP + NAD+ <=> ADP + NADP+ (R00104, EC 2.7.1.23). Catalysed by NAD+ kinase: yfjB (c3137).
Dihydrofolate <=> Folate. Dihydrofolate + NAD+ <=> Folate + NADH + H+ (R02235, EC 1.5.1.3). Catalysed by dihydrofolate reductase: folA.
Folate => Tetrahydrofolate. Tetrahydrofolate + 2 NAD+ <=> Folate + 2 NADH + 2 H+ (R00937, EC 1.5.1.3). Catalysed by dihydrofolate reductase: folA.
Tetrahydrofolate <=> THF-L-glutamate. ATP + Tetrahydrofolate + L-Glutamate <=> ADP + Orthophosphate + THF-L-glutamate (R00942, EC 6.3.2.17). Catalysed by dihydrofolate synthase / folylpolyglutamate synthase: folC.
Folate => Tetrahydrofolate. Tetrahydrofolate + 2 NADP+ <=> Folate + 2 NADPH + 2 H+ (R00940, EC 1.5.1.3). Catalysed by dihydrofolate reductase: folA.
Dihydrofolate <=> Folate. Dihydrofolate + NADP+ <=> Folate + NADPH + H+ (R02236, EC 1.5.1.3). Catalysed by dihydrofolate reductase: folA.
4-Amino-5-hydroxymethyl-2-methylpyrimidine => 4-Amino-2-methyl-5-(phosphooxymethyl)pyrimidine. ATP + 4-Amino-5-hydroxymethyl-2-methylpyrimidine <=> ADP + 4-Amino-2-methyl-5-(phosphooxymethyl)pyrimidine (R03471, EC 2.7.1.49). Catalysed by hydroxymethylpyrimidine/phosphomethylpyrimidine kinase: thiD.
5-(2-Hydroxyethyl)-4-methylthiazole => 4-Methyl-5-(2-phosphooxyethyl)thiazole. ATP + 5-(2-Hydroxyethyl)-4-methylthiazole <=> ADP + 4-Methyl-5-(2-phosphooxyethyl)thiazole (R04448, EC 2.7.1.50). Catalysed by hydroxyethylthiazole kinase: thiM (c2631).
Enzyme N6-(dihydrolipoyl)lysine <=> Enzyme N6-(lipoyl)lysine. Enzyme N6-(dihydrolipoyl)lysine + NAD+ <=> Enzyme N6-(lipoyl)lysine + NADH + H+ (R07618, EC 1.8.1.4). Catalysed by dihydrolipoyl dehydrogenase: lpdA (c0145), c5035.
Pyridoxal <=> Pyridoxal phosphate. ATP + Pyridoxal <=> ADP + Pyridoxal phosphate (R00174, EC 2.7.1.35). Catalysed by pyridoxine kinase: pdxY (c2028), pdxK (c2953).
L-Methionine => S-Adenosyl-L-methionine. Orthophosphate + Diphosphate + S-Adenosyl-L-methionine <=> ATP + L-Methionine + H2O (R00177, EC 2.5.1.6). Catalysed by S-adenosylmethionine synthetase: metK (c3528), c4547.
Nicotinamide => Nicotinate. Nicotinamide + H2O <=> Nicotinate + Ammonia (R01268, EC 3.5.1.19). Catalysed by nicotinamidase/pyrazinamidase: ydjB (c2172).
Nicotinate => Nicotinate D-ribonucleotide. Nicotinate D-ribonucleotide + Diphosphate + ADP + Orthophosphate <=> Nicotinate + 5-Phospho-alpha-D-ribose 1-diphosphate + ATP + H2O + H+ (R01724, EC 6.3.4.21). Catalysed by nicotinate phosphoribosyltransferase: pncB (c1073).
Cob(I)alamin => Cobamide coenzyme. ATP + Cob(I)alamin <=> Triphosphate + Cobamide coenzyme (R01492, EC 2.5.1.154, 2.5.1.17). Catalysed by ethanolamine utilization cobalamin adenosyltransferase: c2984; cob(I)alamin adenosyltransferase: btuR.
Pyridoxine <=> Pyridoxine phosphate. ATP + Pyridoxine <=> ADP + Pyridoxine phosphate (R01909, EC 2.7.1.35). Catalysed by pyridoxine kinase: pdxY, pdxK.
L-Cysteine => [Enzyme]-S-sulfanylcysteine. [Enzyme]-cysteine + L-Cysteine <=> [Enzyme]-S-sulfanylcysteine + L-Alanine (R07460, EC 2.8.1.7). Catalysed by cysteine desulfurase: yfhO (c3056).
Octanoic acid => [Lipoyl-carrier protein E2]-N6-octanoyl-L-lysine. ATP + Octanoic acid + Lipoyl-carrier protein E2 <=> [Lipoyl-carrier protein E2]-N6-octanoyl-L-lysine + AMP + Diphosphate (R12429, EC 6.3.1.20). Catalysed by lipoate---protein ligase: lplA (c5471).
7,8-Dihydrobiopterin => Tetrahydrobiopterin. Tetrahydrobiopterin + NADP+ <=> 7,8-Dihydrobiopterin + NADPH + H+ (R11765, EC 1.5.1.3). Catalysed by dihydrofolate reductase: folA.
THF-polyglutamate <=> THF-polyglutamate. ATP + THF-polyglutamate(n) + L-Glutamate <=> ADP + Orthophosphate + THF-polyglutamate(n+1) (R04241, EC 6.3.2.17). Catalysed by dihydrofolate synthase / folylpolyglutamate synthase: folC.

## Other genes on the map
yhbT (c3910): Hypothetical protein yhbT [K24843]

The pathway described above: Biosynthesis of cofactors - Escherichia coli O6:K2:H1 CFT073 (UPEC)
KEGG pathway ecc01240

## Modules complete in this genome
Riboflavin biosynthesis, plants and bacteria, GTP => riboflavin/FMN/FAD (M00125)
Tetrahydrofolate biosynthesis, GTP => THF (M00126)
Thiamine biosynthesis, prokaryotes, AIR (+ DXP/tyrosine) => TMP/TPP (M00127)
Adenine ribonucleotide biosynthesis, IMP => ADP,ATP (M00049)
De novo pyrimidine biosynthesis, glutamine (+ PRPP) => UMP (M00051)
Pyrimidine ribonucleotide biosynthesis, UMP => UDP/UTP,CDP/CTP (M00052)
NAD biosynthesis, aspartate => quinolinate => NAD (M00115)
Menaquinone biosynthesis, chorismate (+ polyprenyl-PP) => menaquinol (M00116)
Ubiquinone biosynthesis, prokaryotes, chorismate (+ polyprenyl-PP) => ubiquinol (M00117)
Glutathione biosynthesis, glutamate => glutathione (M00118)
Pantothenate biosynthesis, valine/L-aspartate => pantothenate (M00119)
Coenzyme A biosynthesis, pantothenate => CoA (M00120)
Heme biosynthesis, plants and bacteria, glutamate => heme (M00121)
Biotin biosynthesis, pimeloyl-ACP/CoA => biotin (M00123)
Pyridoxal phosphate biosynthesis, erythrose-4P => pyridoxal-P (M00124)
Pimeloyl-ACP biosynthesis, BioC-BioH pathway, malonyl-ACP => pimeloyl-ACP (M00572)
Siroheme biosynthesis, glutamyl-tRNA => siroheme (M00846)
Lipoic acid biosynthesis, plants and bacteria, octanoyl-ACP => dihydrolipoyl-E2/H (M00881)
Molybdenum cofactor biosynthesis, GTP => molybdenum cofactor (M00880)
Ubiquinone biosynthesis, O2-independent, prokaryotes, chorismate (+ polyprenyl-PP) => ubiquinol (M00989)
